Biosynthesis of amino acids - Trichlorobacter lovleyi
KEGG pathway glo01230
Organism: Trichlorobacter lovleyi (Prokaryotes > Bacteria > Thermodesulfobacteriota > Trichlorobacter)
Derived from the reference map by orthology, which does not show that the pathway is active here.
Class: Pathway map

Valine/isoleucine biosynthesis, pyruvate => valine / 2-oxobutanoate => isoleucine (module M00019, complete in this genome)
1. Pyruvate => (S)-2-Acetolactate. (S)-2-Acetolactate + CO2 <=> 2 Pyruvate (R00226, EC 2.2.1.6). Catalysed by acetolactate synthase I/II/III large subunit: Glov_0786, Glov_1114, Glov_2503; acetolactate synthase I/III small subunit: Glov_2502.
2. (S)-2-Acetolactate <=> 3-Hydroxy-3-methyl-2-oxobutanoic acid (R05071, EC 1.1.1.86). Catalysed by ketol-acid reductoisomerase: Glov_2501.
3. 3-Hydroxy-3-methyl-2-oxobutanoic acid => (R)-2,3-Dihydroxy-3-methylbutanoate. (R)-2,3-Dihydroxy-3-methylbutanoate + NADP+ <=> 3-Hydroxy-3-methyl-2-oxobutanoic acid + NADPH + H+ (R04440, EC 1.1.1.86). Catalysed by ketol-acid reductoisomerase: Glov_2501.
* Alternative to steps 2-3: (S)-2-Acetolactate => (R)-2,3-Dihydroxy-3-methylbutanoate. (R)-2,3-Dihydroxy-3-methylbutanoate + NADP+ <=> (S)-2-Acetolactate + NADPH + H+ (R04439, EC 1.1.1.86). Catalysed by ketol-acid reductoisomerase: Glov_2501.
4. (R)-2,3-Dihydroxy-3-methylbutanoate => 3-Methyl-2-oxobutanoic acid. (R)-2,3-Dihydroxy-3-methylbutanoate <=> 3-Methyl-2-oxobutanoic acid + H2O (R04441, EC 4.2.1.9). Catalysed by dihydroxy-acid dehydratase: Glov_2505.
5. 3-Methyl-2-oxobutanoic acid <=> L-Valine. L-Valine + 2-Oxoglutarate <=> 3-Methyl-2-oxobutanoic acid + L-Glutamate (R01214, EC 2.6.1.42). Catalysed by branched-chain amino acid aminotransferase: Glov_2638.
6. New starting compound: 2-Oxobutanoate => (S)-2-Aceto-2-hydroxybutanoate. Pyruvate + 2-Oxobutanoate <=> (S)-2-Aceto-2-hydroxybutanoate + CO2 (R08648, EC 2.2.1.6). Catalysed by acetolactate synthase I/II/III large subunit: Glov_0786, Glov_1114, Glov_2503; acetolactate synthase I/III small subunit: Glov_2502.
7. (S)-2-Aceto-2-hydroxybutanoate <=> (R)-3-Hydroxy-3-methyl-2-oxopentanoate (R05069, EC 1.1.1.86). Catalysed by ketol-acid reductoisomerase: Glov_2501.
8. (R)-3-Hydroxy-3-methyl-2-oxopentanoate => (R)-2,3-Dihydroxy-3-methylpentanoate. (R)-2,3-Dihydroxy-3-methylpentanoate + NADP+ <=> (R)-3-Hydroxy-3-methyl-2-oxopentanoate + NADPH + H+ (R05068, EC 1.1.1.86). Catalysed by ketol-acid reductoisomerase: Glov_2501.
9. (R)-2,3-Dihydroxy-3-methylpentanoate => (S)-3-Methyl-2-oxopentanoic acid. (R)-2,3-Dihydroxy-3-methylpentanoate <=> (S)-3-Methyl-2-oxopentanoic acid + H2O (R05070, EC 4.2.1.9). Catalysed by dihydroxy-acid dehydratase: Glov_2505.
10. (S)-3-Methyl-2-oxopentanoic acid <=> L-Isoleucine. L-Isoleucine + 2-Oxoglutarate <=> (S)-3-Methyl-2-oxopentanoic acid + L-Glutamate (R02199, EC 2.6.1.42). Catalysed by branched-chain amino acid aminotransferase: Glov_2638.

Lysine biosynthesis, DAP aminotransferase pathway, aspartate => lysine (module M00527, complete in this genome)
1. L-Aspartate => 4-Phospho-L-aspartate. ATP + L-Aspartate <=> ADP + 4-Phospho-L-aspartate (R00480, EC 2.7.2.4). Catalysed by aspartate kinase: Glov_0574, Glov_2531.
2. 4-Phospho-L-aspartate => L-Aspartate 4-semialdehyde. L-Aspartate 4-semialdehyde + Orthophosphate + NADP+ <=> 4-Phospho-L-aspartate + NADPH + H+ (R02291, EC 1.2.1.11). Catalysed by aspartate-semialdehyde dehydrogenase: Glov_0347.
3. L-Aspartate 4-semialdehyde => (2S,4S)-4-Hydroxy-2,3,4,5-tetrahydrodipicolinate. L-Aspartate 4-semialdehyde + Pyruvate <=> (2S,4S)-4-Hydroxy-2,3,4,5-tetrahydrodipicolinate + H2O (R10147, EC 4.3.3.7). Catalysed by 4-hydroxy-tetrahydrodipicolinate synthase: Glov_3043.
4. (2S,4S)-4-Hydroxy-2,3,4,5-tetrahydrodipicolinate => 2,3,4,5-Tetrahydrodipicolinate. 2,3,4,5-Tetrahydrodipicolinate + NAD+ + H2O <=> (2S,4S)-4-Hydroxy-2,3,4,5-tetrahydrodipicolinate + NADH + H+ (R04198, EC 1.17.1.8). Catalysed by 4-hydroxy-tetrahydrodipicolinate reductase: Glov_3042. Alternatively: 2,3,4,5-Tetrahydrodipicolinate + NADP+ + H2O <=> (2S,4S)-4-Hydroxy-2,3,4,5-tetrahydrodipicolinate + NADPH + H+ (R04199, EC 1.17.1.8). Catalysed by 4-hydroxy-tetrahydrodipicolinate reductase: Glov_3042.
5. 2,3,4,5-Tetrahydrodipicolinate => LL-2,6-Diaminoheptanedioate. LL-2,6-Diaminoheptanedioate + 2-Oxoglutarate <=> 2,3,4,5-Tetrahydrodipicolinate + L-Glutamate + H2O (R07613, EC 2.6.1.83). Catalysed by LL-diaminopimelate aminotransferase: Glov_3040.
6. LL-2,6-Diaminoheptanedioate <=> meso-2,6-Diaminoheptanedioate (R02735, EC 5.1.1.7). Catalysed by diaminopimelate epimerase: Glov_3323.
7. meso-2,6-Diaminoheptanedioate => L-Lysine. meso-2,6-Diaminoheptanedioate <=> L-Lysine + CO2 (R00451, EC 4.1.1.20). Catalysed by diaminopimelate decarboxylase: Glov_3033.

Methionine biosynthesis, aspartate => homoserine => methionine (module M00017, complete in this genome)
1. L-Aspartate => 4-Phospho-L-aspartate. Reaction R00480 (Glov_0574, Glov_2531), as in step 1 of module M00527.
2. 4-Phospho-L-aspartate => L-Aspartate 4-semialdehyde. Reaction R02291 (Glov_0347), as in step 2 of module M00527.
3. L-Aspartate 4-semialdehyde => L-Homoserine. L-Homoserine + NAD+ <=> L-Aspartate 4-semialdehyde + NADH + H+ (R01773, EC 1.1.1.3). Catalysed by homoserine dehydrogenase: Glov_1214. Alternatively: L-Homoserine + NADP+ <=> L-Aspartate 4-semialdehyde + NADPH + H+ (R01775, EC 1.1.1.3). Catalysed by homoserine dehydrogenase: Glov_1214.
4. L-Homoserine => O-Succinyl-L-homoserine. Succinyl-CoA + L-Homoserine <=> CoA + O-Succinyl-L-homoserine (R01777, EC 2.3.1.46). Catalysed by homoserine O-acetyltransferase/O-succinyltransferase: Glov_3478.
5. O-Succinyl-L-homoserine => L-Cystathionine. O-Succinyl-L-homoserine + L-Cysteine <=> L-Cystathionine + Succinate (R03260, EC 2.5.1.48). Catalysed by cystathionine gamma-synthase: Glov_3070.
6. From the product of step 3: L-Homoserine => O-Phospho-L-homoserine. Reaction R01771. No gene is listed for this step.
7. O-Phospho-L-homoserine => L-Cystathionine. Reaction R13363. No gene is listed for this step.
8. L-Cystathionine => L-Homocysteine. L-Cystathionine + H2O <=> L-Homocysteine + Ammonia + Pyruvate (R01286, EC 4.4.1.13). Catalysed by cysteine-S-conjugate beta-lyase: Glov_3071; cysteine-S-conjugate beta-lyase: Glov_2977.
9. L-Homocysteine => L-Methionine. 5-Methyltetrahydrofolate + L-Homocysteine <=> Tetrahydrofolate + L-Methionine (R00946, EC 2.1.1.13). Catalysed by 5-methyltetrahydrofolate--homocysteine methyltransferase: Glov_2133.

Shikimate pathway, phosphoenolpyruvate + erythrose-4P => chorismate (module M00022, complete in this genome)
1. Phosphoenolpyruvate + D-Erythrose 4-phosphate => 2-Dehydro-3-deoxy-D-arabino-heptonate 7-phosphate. Phosphoenolpyruvate + D-Erythrose 4-phosphate + H2O <=> 2-Dehydro-3-deoxy-D-arabino-heptonate 7-phosphate + Orthophosphate (R01826, EC 2.5.1.54). Catalysed by 3-deoxy-7-phosphoheptulonate synthase: Glov_2496; 3-deoxy-7-phosphoheptulonate synthase: Glov_0911, Glov_2678, Glov_2802.
2. 2-Dehydro-3-deoxy-D-arabino-heptonate 7-phosphate => 3-Dehydroquinate. 2-Dehydro-3-deoxy-D-arabino-heptonate 7-phosphate <=> 3-Dehydroquinate + Orthophosphate (R03083, EC 4.2.3.4). Catalysed by 3-dehydroquinate synthase: Glov_0789, Glov_1592.
3. 3-Dehydroquinate => 3-Dehydroshikimate. 3-Dehydroquinate <=> 3-Dehydroshikimate + H2O (R03084, EC 4.2.1.10). Catalysed by 3-dehydroquinate dehydratase II: Glov_1595.
4. 3-Dehydroshikimate => Shikimate. Shikimate + NADP+ <=> 3-Dehydroshikimate + NADPH + H+ (R02413, EC 1.1.1.25). Catalysed by shikimate dehydrogenase: Glov_1652.
5. Shikimate => Shikimate 3-phosphate. ATP + Shikimate <=> ADP + Shikimate 3-phosphate (R02412, EC 2.7.1.71). Catalysed by shikimate kinase: Glov_1591, Glov_3097.
6. Shikimate 3-phosphate => 5-O-(1-Carboxyvinyl)-3-phosphoshikimate. Phosphoenolpyruvate + Shikimate 3-phosphate <=> Orthophosphate + 5-O-(1-Carboxyvinyl)-3-phosphoshikimate (R03460, EC 2.5.1.19). Catalysed by 3-phosphoshikimate 1-carboxyvinyltransferase: Glov_2148.
7. 5-O-(1-Carboxyvinyl)-3-phosphoshikimate => Chorismate. 5-O-(1-Carboxyvinyl)-3-phosphoshikimate <=> Chorismate + Orthophosphate (R01714, EC 4.2.3.5). Catalysed by chorismate synthase: Glov_1590.

Tryptophan biosynthesis, chorismate => tryptophan (module M00023, complete in this genome)
1. Chorismate => Anthranilate. Chorismate + Ammonia <=> Anthranilate + Pyruvate + H2O (R00985, EC 4.1.3.27). Catalysed by anthranilate synthase component I: Glov_2547; anthranilate synthase component II: Glov_2543. Alternatively: Chorismate + L-Glutamine <=> Anthranilate + Pyruvate + L-Glutamate (R00986, EC 4.1.3.27). Catalysed by anthranilate synthase component I: Glov_2547; anthranilate synthase component II: Glov_2543.
2. Anthranilate => N-(5-Phospho-D-ribosyl)anthranilate. N-(5-Phospho-D-ribosyl)anthranilate + Diphosphate <=> Anthranilate + 5-Phospho-alpha-D-ribose 1-diphosphate (R01073, EC 2.4.2.18). Catalysed by anthranilate phosphoribosyltransferase: Glov_2485.
3. N-(5-Phospho-D-ribosyl)anthranilate <=> 1-(2-Carboxyphenylamino)-1-deoxy-D-ribulose 5-phosphate (R03509, EC 5.3.1.24). Catalysed by phosphoribosylanthranilate isomerase: Glov_1212.
4. 1-(2-Carboxyphenylamino)-1-deoxy-D-ribulose 5-phosphate => Indoleglycerol phosphate. 1-(2-Carboxyphenylamino)-1-deoxy-D-ribulose 5-phosphate <=> Indoleglycerol phosphate + CO2 + H2O (R03508, EC 4.1.1.48). Catalysed by indole-3-glycerol phosphate synthase: Glov_2484.
5. Indoleglycerol phosphate => L-Tryptophan. L-Serine + Indoleglycerol phosphate <=> L-Tryptophan + D-Glyceraldehyde 3-phosphate + H2O (R02722, EC 4.2.1.20). Catalysed by tryptophan synthase alpha chain: Glov_1238; tryptophan synthase beta chain: Glov_1211; tryptophan synthase beta chain: Glov_1213.

Glycolysis, core module involving three-carbon compounds (module M00002, complete in this genome)
1. Glycerone phosphate <=> D-Glyceraldehyde 3-phosphate. D-Glyceraldehyde 3-phosphate <=> Glycerone phosphate (R01015, EC 5.3.1.1). Catalysed by triosephosphate isomerase (TIM): Glov_1618.
2. D-Glyceraldehyde 3-phosphate <=> 3-Phospho-D-glyceroyl phosphate. D-Glyceraldehyde 3-phosphate + Orthophosphate + NAD+ <=> 3-Phospho-D-glyceroyl phosphate + NADH + H+ (R01061, EC 1.2.1.12). Catalysed by glyceraldehyde 3-phosphate dehydrogenase (phosphorylating): Glov_1616, Glov_2562.
3. 3-Phospho-D-glyceroyl phosphate <=> 3-Phospho-D-glycerate. ATP + 3-Phospho-D-glycerate <=> ADP + 3-Phospho-D-glyceroyl phosphate (R01512, EC 2.7.2.3). Catalysed by phosphoglycerate kinase: Glov_1617.
4. 3-Phospho-D-glycerate <=> 2-Phospho-D-glycerate. 2-Phospho-D-glycerate <=> 3-Phospho-D-glycerate (R01518, EC 5.4.2.12). Catalysed by 2,3-bisphosphoglycerate-independent phosphoglycerate mutase: Glov_3594; 2,3-bisphosphoglycerate-independent phosphoglycerate mutase: Glov_2464.
5. 2-Phospho-D-glycerate <=> Phosphoenolpyruvate. 2-Phospho-D-glycerate <=> Phosphoenolpyruvate + H2O (R00658, EC 4.2.1.11). Catalysed by enolase 1/2/3: Glov_2019.
6. Phosphoenolpyruvate => Pyruvate. ATP + Pyruvate <=> ADP + Phosphoenolpyruvate (R00200, EC 2.7.1.40). Catalysed by pyruvate kinase: Glov_1613.

Ornithine biosynthesis, glutamate => ornithine (module M00028, complete in this genome)
1. L-Glutamate => N-Acetyl-L-glutamate. Acetyl-CoA + L-Glutamate <=> CoA + N-Acetyl-L-glutamate (R00259, EC 2.3.1.1). Catalysed by amino-acid N-acetyltransferase: Glov_2946; glutamate N-acetyltransferase / amino-acid N-acetyltransferase: Glov_2489.
2. N-Acetyl-L-glutamate => N-Acetyl-L-glutamate 5-phosphate. ATP + N-Acetyl-L-glutamate <=> ADP + N-Acetyl-L-glutamate 5-phosphate (R02649, EC 2.7.2.8). Catalysed by acetylglutamate kinase: Glov_3152.
3. N-Acetyl-L-glutamate 5-phosphate => N-Acetyl-L-glutamate 5-semialdehyde. N-Acetyl-L-glutamate 5-semialdehyde + Orthophosphate + NADP+ <=> N-Acetyl-L-glutamate 5-phosphate + NADPH + H+ (R03443, EC 1.2.1.38). Catalysed by N-acetyl-gamma-glutamyl-phosphate reductase: Glov_3188.
4. N-Acetyl-L-glutamate 5-semialdehyde => N-Acetylornithine. N-Acetylornithine + 2-Oxoglutarate <=> N-Acetyl-L-glutamate 5-semialdehyde + L-Glutamate (R02283, EC 2.6.1.11). Catalysed by acetylornithine/N-succinyldiaminopimelate aminotransferase: Glov_0065, Glov_3150.
5. N-Acetylornithine => L-Ornithine. N-Acetylornithine + L-Glutamate <=> L-Ornithine + N-Acetyl-L-glutamate (R02282, EC 2.3.1.35). Catalysed by glutamate N-acetyltransferase / amino-acid N-acetyltransferase: Glov_2489.

Pentose phosphate pathway, non-oxidative phase, fructose-6P => ribose-5P (module M00007, complete in this genome)
1. D-Fructose 6-phosphate + D-Glyceraldehyde 3-phosphate <=> D-Erythrose 4-phosphate + D-Xylulose 5-phosphate (R01067, EC 2.2.1.1). Catalysed by transketolase: Glov_0795, Glov_0796, Glov_2804.
2. D-Erythrose 4-phosphate + D-Fructose 6-phosphate <=> Sedoheptulose 7-phosphate + D-Glyceraldehyde 3-phosphate. Sedoheptulose 7-phosphate + D-Glyceraldehyde 3-phosphate <=> D-Erythrose 4-phosphate + D-Fructose 6-phosphate (R08575, EC 2.2.1.2). Catalysed by transaldolase: Glov_0373.
3. Sedoheptulose 7-phosphate + D-Glyceraldehyde 3-phosphate <=> D-Ribose 5-phosphate + D-Xylulose 5-phosphate (R01641, EC 2.2.1.1). Catalysed by transketolase: Glov_0795, Glov_0796, Glov_2804.
4. D-Xylulose 5-phosphate <=> D-Ribulose 5-phosphate. D-Ribulose 5-phosphate <=> D-Xylulose 5-phosphate (R01529, EC 5.1.3.1). Catalysed by ribulose-phosphate 3-epimerase: Glov_3613.
5. D-Ribulose 5-phosphate <=> D-Ribose 5-phosphate. D-Ribose 5-phosphate <=> D-Ribulose 5-phosphate (R01056, EC 5.3.1.6). Catalysed by ribose 5-phosphate isomerase B: Glov_1933.

Citrate cycle, first carbon oxidation, oxaloacetate => 2-oxoglutarate (module M00010, complete in this genome)
1. Oxaloacetate + Acetyl-CoA => Citrate. Citrate + CoA <=> Acetyl-CoA + H2O + Oxaloacetate (R00351, EC 2.3.3.1). Catalysed by citrate synthase: Glov_1113, Glov_1379.
2. Citrate => Isocitrate. Citrate <=> cis-Aconitate + H2O (R01325, EC 4.2.1.3). Catalysed by aconitate hydratase: Glov_1612; aconitate hydratase 2 / 2-methylisocitrate dehydratase: Glov_1887. Then: Isocitrate <=> cis-Aconitate + H2O (R01900, EC 4.2.1.3). Catalysed by aconitate hydratase: Glov_1612; aconitate hydratase 2 / 2-methylisocitrate dehydratase: Glov_1887. Alternatively: Citrate <=> Isocitrate (R01324, EC 4.2.1.3). Catalysed by aconitate hydratase: Glov_1612; aconitate hydratase 2 / 2-methylisocitrate dehydratase: Glov_1887.
3. Isocitrate => 2-Oxoglutarate. Isocitrate + NADP+ <=> Oxalosuccinate + NADPH + H+ (R01899, EC 1.1.1.42). Catalysed by isocitrate dehydrogenase: Glov_1624. Then: Oxalosuccinate <=> 2-Oxoglutarate + CO2 (R00268, EC 1.1.1.42). Catalysed by isocitrate dehydrogenase: Glov_1624. Alternatively: Isocitrate + NADP+ <=> 2-Oxoglutarate + CO2 + NADPH + H+ (R00267, EC 1.1.1.42). Catalysed by isocitrate dehydrogenase: Glov_1624.

Proline biosynthesis, glutamate => proline (module M00015, complete in this genome)
1. L-Glutamate => L-Glutamyl 5-phosphate. ATP + L-Glutamate <=> ADP + L-Glutamyl 5-phosphate (R00239, EC 2.7.2.11). Catalysed by glutamate 5-kinase: Glov_1011.
2. L-Glutamyl 5-phosphate => L-Glutamate 5-semialdehyde. L-Glutamate 5-semialdehyde + Orthophosphate + NADP+ <=> L-Glutamyl 5-phosphate + NADPH + H+ (R03313, EC 1.2.1.41). Catalysed by glutamate-5-semialdehyde dehydrogenase: Glov_3598.
3. L-Glutamate 5-semialdehyde => (S)-1-Pyrroline-5-carboxylate. L-Glutamate 5-semialdehyde <=> (S)-1-Pyrroline-5-carboxylate + H2O (R03314). Non-enzymatic.
4. (S)-1-Pyrroline-5-carboxylate => L-Proline. L-Proline + NADP+ <=> (S)-1-Pyrroline-5-carboxylate + NADPH + H+ (R01251, EC 1.5.1.2). Catalysed by pyrroline-5-carboxylate reductase: Glov_3093.

Arginine biosynthesis, ornithine => arginine (module M00844, complete in this genome)
1. Carbamoyl phosphate + L-Ornithine => L-Citrulline. Carbamoyl phosphate + L-Ornithine <=> Orthophosphate + L-Citrulline (R01398, EC 2.1.3.3). Catalysed by ornithine carbamoyltransferase: Glov_3149.
2. L-Citrulline + L-Aspartate => N-(L-Arginino)succinate. ATP + L-Citrulline + L-Aspartate <=> AMP + Diphosphate + N-(L-Arginino)succinate (R01954, EC 6.3.4.5). Catalysed by argininosuccinate synthase: Glov_3148.
3. N-(L-Arginino)succinate => L-Arginine + Fumarate. N-(L-Arginino)succinate <=> Fumarate + L-Arginine (R01086, EC 4.3.2.1). Catalysed by argininosuccinate lyase: Glov_3145.

Cysteine biosynthesis, serine => cysteine (module M00021, complete in this genome)
1. L-Serine => O-Acetyl-L-serine. L-Serine + Acetyl-CoA <=> O-Acetyl-L-serine + CoA (R00586, EC 2.3.1.30). Catalysed by serine O-acetyltransferase: Glov_2614.
2. O-Acetyl-L-serine + Hydrogen sulfide => L-Cysteine. O-Acetyl-L-serine + Hydrogen sulfide <=> L-Cysteine + Acetate (R00897, EC 2.5.1.47). Catalysed by cysteine synthase: Glov_3068.

Histidine biosynthesis, PRPP => histidine (module M00026, partly present)
1. 5-Phospho-alpha-D-ribose 1-diphosphate => 1-(5-Phospho-D-ribosyl)-ATP. 1-(5-Phospho-D-ribosyl)-ATP + Diphosphate <=> ATP + 5-Phospho-alpha-D-ribose 1-diphosphate (R01071, EC 2.4.2.17). Catalysed by ATP phosphoribosyltransferase: Glov_0819, Glov_1119; ATP phosphoribosyltransferase regulatory subunit: Glov_3252.
2. 1-(5-Phospho-D-ribosyl)-ATP => Phosphoribosyl-AMP. 1-(5-Phospho-D-ribosyl)-ATP + H2O <=> Phosphoribosyl-AMP + Diphosphate (R04035, EC 3.6.1.31). Catalysed by phosphoribosyl-ATP pyrophosphohydrolase: Glov_1017.
3. Phosphoribosyl-AMP => 5-(5-Phospho-D-ribosylaminoformimino)-1-(5-phosphoribosyl)-imidazole-4-carboxamide. Phosphoribosyl-AMP + H2O <=> 5-(5-Phospho-D-ribosylaminoformimino)-1-(5-phosphoribosyl)-imidazole-4-carboxamide (R04037, EC 3.5.4.19). Catalysed by phosphoribosyl-AMP cyclohydrolase: Glov_1120.
4. 5-(5-Phospho-D-ribosylaminoformimino)-1-(5-phosphoribosyl)-imidazole-4-carboxamide <=> N-(5'-Phospho-D-1'-ribulosylformimino)-5-amino-1-(5''-phospho-D-ribosyl)-4-imidazolecarboxamide (R04640, EC 5.3.1.16). Catalysed by phosphoribosylformimino-5-aminoimidazole carboxamide ribotide isomerase: Glov_1019.
5. N-(5'-Phospho-D-1'-ribulosylformimino)-5-amino-1-(5''-phospho-D-ribosyl)-4-imidazolecarboxamide => D-erythro-1-(Imidazol-4-yl)glycerol 3-phosphate. N-(5'-Phospho-D-1'-ribulosylformimino)-5-amino-1-(5''-phospho-D-ribosyl)-4-imidazolecarboxamide + L-Glutamine <=> D-erythro-1-(Imidazol-4-yl)glycerol 3-phosphate + 1-(5'-Phosphoribosyl)-5-amino-4-imidazolecarboxamide + L-Glutamate (R04558, EC 4.3.2.10). Catalysed by imidazole glycerol-phosphate synthase subunit HisF: Glov_1018, Glov_3399; imidazole glycerol-phosphate synthase subunit HisH: Glov_1020, Glov_3398.
6. D-erythro-1-(Imidazol-4-yl)glycerol 3-phosphate => 3-(Imidazol-4-yl)-2-oxopropyl phosphate. D-erythro-1-(Imidazol-4-yl)glycerol 3-phosphate <=> 3-(Imidazol-4-yl)-2-oxopropyl phosphate + H2O (R03457, EC 4.2.1.19). Catalysed by imidazoleglycerol-phosphate dehydratase: Glov_0825.
7. 3-(Imidazol-4-yl)-2-oxopropyl phosphate => L-Histidinol phosphate. L-Histidinol phosphate + 2-Oxoglutarate <=> 3-(Imidazol-4-yl)-2-oxopropyl phosphate + L-Glutamate (R03243, EC 2.6.1.9). Catalysed by histidinol-phosphate aminotransferase: Glov_0823, Glov_2405.
8. L-Histidinol phosphate => L-Histidinol. Reaction R03013. No gene is listed for this step.
9. L-Histidinol => L-Histidinal. L-Histidinol + NAD+ <=> L-Histidinal + NADH + H+ (R03012, EC 1.1.1.23). Catalysed by histidinol dehydrogenase: Glov_0822.
10. L-Histidinal => L-Histidine. L-Histidinal + H2O + NAD+ <=> L-Histidine + NADH + H+ (R01163, EC 1.1.1.23). Catalysed by histidinol dehydrogenase: Glov_0822.

Phenylalanine biosynthesis, chorismate => phenylpyruvate => phenylalanine (module M00024, partly present)
1. Chorismate <=> Prephenate (R01715, EC 5.4.99.5). Catalysed by chorismate mutase: Glov_1647; chorismate mutase / prephenate dehydratase: Glov_2150.
2. Prephenate => Phenylpyruvate. Prephenate <=> Phenylpyruvate + H2O + CO2 (R01373, EC 4.2.1.51). Catalysed by chorismate mutase / prephenate dehydratase: Glov_2150.
3. Phenylpyruvate => L-Phenylalanine. L-Phenylalanine + 2-Oxoglutarate <=> Phenylpyruvate + L-Glutamate (R00694, EC 2.6.1.1, 2.6.1.9). Catalysed by aspartate aminotransferase: Glov_1768; histidinol-phosphate aminotransferase: Glov_0823, Glov_2405; aspartate aminotransferase: Glov_2600.

Tyrosine biosynthesis, chorismate => HPP => tyrosine (module M00025, partly present)
1. Chorismate => Prephenate. Reaction R01715 (Glov_1647, Glov_2150), as in step 1 of module M00024.
2. Prephenate => 3-(4-Hydroxyphenyl)pyruvate. Prephenate + NAD+ <=> 3-(4-Hydroxyphenyl)pyruvate + CO2 + NADH + H+ (R01728, EC 1.3.1.12). Catalysed by prephenate dehydrogenase: Glov_2149.
3. 3-(4-Hydroxyphenyl)pyruvate => L-Tyrosine. L-Tyrosine + 2-Oxoglutarate <=> 3-(4-Hydroxyphenyl)pyruvate + L-Glutamate (R00734, EC 2.6.1.1, 2.6.1.9). Catalysed by aspartate aminotransferase: Glov_1768; histidinol-phosphate aminotransferase: Glov_0823, Glov_2405; aspartate aminotransferase: Glov_2600.

Isoleucine biosynthesis, pyruvate => 2-oxobutanoate (module M00535, partly present)
1. Pyruvate => (R)-2-Methylmalate. Reaction R07399. No gene is listed for this step.
2. (R)-2-Methylmalate => 2-Methylmaleate. (R)-2-Methylmalate <=> 2-Methylmaleate + H2O (R03896, EC 4.2.1.35). Catalysed by 3-isopropylmalate/(R)-2-methylmalate dehydratase large subunit: Glov_3165; 3-isopropylmalate/(R)-2-methylmalate dehydratase small subunit: Glov_3166.
3. 2-Methylmaleate => D-erythro-3-Methylmalate. 2-Methylmaleate + H2O <=> D-erythro-3-Methylmalate (R03898, EC 4.2.1.35). Catalysed by 3-isopropylmalate/(R)-2-methylmalate dehydratase large subunit: Glov_3165; 3-isopropylmalate/(R)-2-methylmalate dehydratase small subunit: Glov_3166.
4. D-erythro-3-Methylmalate => 2-Oxobutanoate. 2-Oxobutanoate + CO2 + NADH + H+ <=> D-erythro-3-Methylmalate + NAD+ (R00994, EC 1.1.1.85). Catalysed by 3-isopropylmalate dehydrogenase: Glov_0348.

Cysteine biosynthesis, methionine => cysteine (module M00609, partly present)
1. L-Methionine => S-Adenosyl-L-methionine. Orthophosphate + Diphosphate + S-Adenosyl-L-methionine <=> ATP + L-Methionine + H2O (R00177, EC 2.5.1.6). Catalysed by S-adenosylmethionine synthetase: Glov_0349.
2. S-Adenosyl-L-methionine <=> S-Adenosyl-L-homocysteine (R10404, EC 2.1.1.-). Catalysed by putative AdoMet-dependent methyltransferase: Glov_0085.
3. S-Adenosyl-L-homocysteine => S-Ribosyl-L-homocysteine. S-Adenosyl-L-homocysteine + H2O <=> S-Ribosyl-L-homocysteine + Adenine (R00194, EC 3.2.2.9). Catalysed by adenosylhomocysteine nucleosidase: Glov_0361.
4. S-Ribosyl-L-homocysteine => L-Homocysteine. Reaction R01291. No gene is listed for this step.
5. L-Homocysteine => L-Cystathionine. Reaction R10305. No gene is listed for this step.
6. L-Cystathionine => L-Cysteine. Reaction R01001. No gene is listed for this step.

Formaldehyde assimilation, ribulose monophosphate pathway (module M00345, partly present)
1. D-Ribulose 5-phosphate + Formaldehyde <=> D-arabino-Hex-3-ulose 6-phosphate. Reaction R05338. No gene is listed for this step.
2. D-arabino-Hex-3-ulose 6-phosphate <=> D-Fructose 6-phosphate. Reaction R05339. No gene is listed for this step.
3. D-Fructose 6-phosphate <=> D-Fructose 1,6-bisphosphate. ATP + D-Fructose 6-phosphate <=> ADP + D-Fructose 1,6-bisphosphate (R00756, EC 2.7.1.11). Catalysed by 6-phosphofructokinase 1: Glov_2519; ATP-dependent phosphofructokinase / diphosphate-dependent phosphofructokinase: Glov_2511.
4. D-Fructose 1,6-bisphosphate <=> D-Glyceraldehyde 3-phosphate. D-Fructose 1,6-bisphosphate <=> Glycerone phosphate + D-Glyceraldehyde 3-phosphate (R01068, EC 4.1.2.13). Catalysed by fructose-bisphosphate aldolase, class II: Glov_0949.

Further reactions
* N-Succinyl-2-L-amino-6-oxoheptanedioate => N-Succinyl-LL-2,6-diaminoheptanedioate. N-Succinyl-LL-2,6-diaminoheptanedioate + 2-Oxoglutarate <=> N-Succinyl-2-L-amino-6-oxoheptanedioate + L-Glutamate (R04475, EC 2.6.1.17). Catalysed by acetylornithine/N-succinyldiaminopimelate aminotransferase: Glov_0065, Glov_3150.
* L-Threonine => 2-Oxobutanoate. L-Threonine <=> 2-Oxobutanoate + Ammonia (R00996, EC 4.3.1.19). Catalysed by threonine dehydratase: Glov_0480.
* O-Phospho-L-homoserine => L-Threonine. O-Phospho-L-homoserine + H2O <=> L-Threonine + Orthophosphate (R01466, EC 4.2.3.1). Catalysed by threonine synthase: Glov_2280.
* 3-Phospho-D-glycerate <=> 3-Phosphonooxypyruvate. 3-Phospho-D-glycerate + NAD+ <=> 3-Phosphonooxypyruvate + NADH + H+ (R01513, EC 1.1.1.95). Catalysed by D-3-phosphoglycerate dehydrogenase / 2-oxoglutarate reductase: Glov_2087.
* L-Arogenate => L-Phenylalanine. L-Arogenate <=> L-Phenylalanine + H2O + CO2 (R00691, EC 4.2.1.51). Catalysed by chorismate mutase / prephenate dehydratase: Glov_2150.
* D-Ribose 5-phosphate => 5-Phospho-alpha-D-ribose 1-diphosphate. ATP + D-Ribose 5-phosphate <=> AMP + 5-Phospho-alpha-D-ribose 1-diphosphate (R01049, EC 2.7.6.1). Catalysed by ribose-phosphate pyrophosphokinase: Glov_2595.
* Pyruvate => Oxaloacetate. ATP + Pyruvate + HCO3- <=> ADP + Orthophosphate + Oxaloacetate (R00344, EC 6.4.1.1). Catalysed by pyruvate carboxylase: Glov_2549.
* 3-Methyl-2-oxobutanoic acid => alpha-Isopropylmalate. alpha-Isopropylmalate + CoA <=> Acetyl-CoA + 3-Methyl-2-oxobutanoic acid + H2O (R01213, EC 2.3.3.13). Catalysed by 2-isopropylmalate synthase: Glov_2038, Glov_3325.
* alpha-Isopropylmalate => (2R,3S)-3-Isopropylmalate. (2R,3S)-3-Isopropylmalate <=> alpha-Isopropylmalate (R10170, EC 4.2.1.33). Catalysed by 3-isopropylmalate/(R)-2-methylmalate dehydratase large subunit: Glov_3165; 3-isopropylmalate/(R)-2-methylmalate dehydratase small subunit: Glov_3166.
* (2R,3S)-3-Isopropylmalate => 4-Methyl-2-oxopentanoate. (2R,3S)-3-Isopropylmalate + NAD+ <=> 4-Methyl-2-oxopentanoate + CO2 + NADH + H+ (R10052, EC 1.1.1.85). Catalysed by 3-isopropylmalate dehydrogenase: Glov_0348.
* L-Aspartate <=> Oxaloacetate. L-Aspartate + 2-Oxoglutarate <=> Oxaloacetate + L-Glutamate (R00355, EC 2.6.1.1). Catalysed by aspartate aminotransferase: Glov_1768; aspartate aminotransferase: Glov_2600.
* L-Aspartate => L-Asparagine. ATP + L-Aspartate + L-Glutamine + H2O <=> AMP + Diphosphate + L-Asparagine + L-Glutamate (R00578, EC 6.3.5.4). Catalysed by asparagine synthase (glutamine-hydrolysing): Glov_1501.
* L-Glutamate => L-Glutamine. ATP + L-Glutamate + Ammonia <=> ADP + Orthophosphate + L-Glutamine (R00253, EC 6.3.1.2). Catalysed by glutamine synthetase: Glov_1880.
* L-Glutamine => L-Glutamate. 2 L-Glutamate + NADP+ <=> L-Glutamine + 2-Oxoglutarate + NADPH + H+ (R00114, EC 1.4.1.13). Catalysed by glutamate synthase (NADPH) large chain: Glov_3016; glutamate synthase (NADPH) small chain: Glov_3015.
* L-Threonine <=> Glycine. L-Threonine <=> Glycine + Acetaldehyde (R00751, EC 4.1.2.48). Catalysed by threonine aldolase: Glov_3333.
* Glycine <=> L-Serine. 5,10-Methylenetetrahydrofolate + Glycine + H2O <=> Tetrahydrofolate + L-Serine (R00945, EC 2.1.2.1). Catalysed by glycine hydroxymethyltransferase: Glov_1932.
* L-Serine => Pyruvate. L-Serine <=> Pyruvate + Ammonia (R00220, EC 4.3.1.19). Catalysed by threonine dehydratase: Glov_0480.
* 2-Oxoglutarate <=> L-Glutamate. L-Alanine + 2-Oxoglutarate <=> Pyruvate + L-Glutamate (R00258, EC 2.6.1.2). Catalysed by alanine-synthesizing transaminase: Glov_3249.
* (S)-1-Pyrroline-5-carboxylate => L-Proline. L-Proline + NAD+ <=> (S)-1-Pyrroline-5-carboxylate + NADH + H+ (R01248, EC 1.5.1.2). Catalysed by pyrroline-5-carboxylate reductase: Glov_3093.
* O-Phospho-L-serine => L-Cysteine. O-Phospho-L-serine + Hydrogen sulfide <=> L-Cysteine + Orthophosphate (R07274, EC 2.5.1.47). Catalysed by cysteine synthase: Glov_3068.
* O-Acetyl-L-serine => S-Sulfo-L-cysteine. O-Acetyl-L-serine + Thiosulfate <=> S-Sulfo-L-cysteine + Acetate (R03132, EC 2.5.1.144). Catalysed by S-sulfo-L-cysteine synthase (O-acetyl-L-serine-dependent): Glov_1024.
* L-Histidinol => L-Histidine. L-Histidinol + 2 NAD+ + H2O <=> L-Histidine + 2 NADH + 2 H+ (R01158, EC 1.1.1.23). Catalysed by histidinol dehydrogenase: Glov_0822.
* L-Leucine <=> 4-Methyl-2-oxopentanoate. L-Leucine + 2-Oxoglutarate <=> 4-Methyl-2-oxopentanoate + L-Glutamate (R01090, EC 2.6.1.42). Catalysed by branched-chain amino acid aminotransferase: Glov_2638.

Modules complete in this genome
* Lysine biosynthesis, DAP aminotransferase pathway, aspartate => lysine (M00527)
* Valine/isoleucine biosynthesis, pyruvate => valine / 2-oxobutanoate => isoleucine (M00019)
* Cysteine biosynthesis, serine => cysteine (M00021)
* Shikimate pathway, phosphoenolpyruvate + erythrose-4P => chorismate (M00022)
* Tryptophan biosynthesis, chorismate => tryptophan (M00023)
* Ornithine biosynthesis, glutamate => ornithine (M00028)
* Citrate cycle, first carbon oxidation, oxaloacetate => 2-oxoglutarate (M00010)
* Glycolysis, core module involving three-carbon compounds (M00002)
* PRPP biosynthesis, ribose-5P => PRPP (M00005)
* Pentose phosphate pathway, non-oxidative phase, fructose-6P => ribose-5P (M00007)
* Proline biosynthesis, glutamate => proline (M00015)
* Methionine biosynthesis, aspartate => homoserine => methionine (M00017)
* Isoleucine biosynthesis, threonine => 2-oxobutanoate => isoleucine (M00570)
* Leucine biosynthesis, 2-oxoisovalerate => 2-oxoisocaproate (M00432)
* Arginine biosynthesis, ornithine => arginine (M00844)
